Cardiolipin Biosynthesis CL(10:0/i-12:0/13:0/a-15:0) (SMP0180145)

Organism: Homo sapiens
Category: Metabolite Pathway / Metabolic

Description:
Cardiolipin (CL) is an important component of the inner mitochondrial membrane where it constitutes about 20% of the total lipid composition. It is essential for the optimal function of numerous enzymes that are involved in mitochondrial energy metabolism (Wikipedia). Cardiolipin biosynthesis occurs mainly in the mitochondria, but there also exists an alternative synthesis route for CDP-diacylglycerol that takes place in the endoplasmic reticulum. This second route may supplement this pathway. All membrane-localized enzymes are coloured dark green in the image. First, dihydroxyacetone phosphate (or glycerone phosphate) from glycolysis is used by the cytosolic enzyme glycerol-3-phosphate dehydrogenase [NAD(+)] to synthesize sn-glycerol 3-phosphate. Second, the mitochondrial outer membrane enzyme glycerol-3-phosphate acyltransferase esterifies an acyl-group to the sn-1 position of sn-glycerol 3-phosphate to form 1-acyl-sn-glycerol 3-phosphate (lysophosphatidic acid or LPA). Third, the enzyme 1-acyl-sn-glycerol-3-phosphate acyltransferase converts LPA into phosphatidic acid (PA or 1,2-diacyl-sn-glycerol 3-phosphate) by esterifying an acyl-group to the sn-2 position of the glycerol backbone. PA is then transferred to the inner mitochondrial membrane to continue cardiolipin synthesis. Fourth, magnesium-dependent phosphatidate cytidylyltransferase catalyzes the conversion of PA into CDP-diacylglycerol. Fifth, CDP-diacylglycerol--glycerol-3-phosphate 3-phosphatidyltransferase synthesizes phosphatidylglycerophosphate (PGP). Sixth, phosphatidylglycerophosphatase and protein-tyrosine phosphatase dephosphorylates PGP to form phosphatidylglycerol (PG). Last, cardiolipin synthase catalyzes the synthesis of cardiolipin by transferring a phosphatidyl group from a second CDP-diacylglycerol to PG. It requires a divalent metal cation cofactor.

Reactions among these elements:
1. Dihydroxyacetone phosphate + NADH => Glycerol 3-phosphate + NAD; catalysed by Glycerol-3-phosphate dehydrogenase [NAD(+)], cytoplasmic (GPD1)
2. Decanoyl-CoA + Glycerol 3-phosphate => Coenzyme A + LysoPA(10:0/0:0); catalysed by Glycerol-3-phosphate acyltransferase (GPAM), glycerol-3-phosphate acyltransferase
3. LysoPA(10:0/0:0) + Isododecanoyl-CoA => Coenzyme A + PA(10:0/i-12:0); catalysed by 1-Acyl-sn-glycerol-3-phosphate acyltransferase epsilon

Proteins:
Glycerol-3-phosphate dehydrogenase [NAD(+)], cytoplasmic (GPD1, P21695); 1-Acyl-sn-glycerol-3-phosphate acyltransferase epsilon (AGPAT5, Q9NUQ2); Phosphatidate cytidylyltransferase 2 (CDS2, O95674); CDP-diacylglycerol--glycerol-3-phosphate 3-phosphatidyltransferase, mitochondrial (PGS1, Q32NB8); Phosphatidylglycerophosphatase and protein-tyrosine phosphatase 1 (PTPMT1, Q8WUK0); Cardiolipin synthase (CRLS1, Q9UJA2); Glycerol-3-phosphate acyltransferase

Genes in the diagram:
GPAM

Metabolites:
Coenzyme A; Cytidine monophosphate; Cytidine triphosphate; Decanoyl-CoA; Dihydroxyacetone phosphate; Glycerol 3-phosphate; Hydrogen Ion; Isododecanoyl-CoA; LysoPA(10:0/0:0); NAD; NADH; PA(10:0/i-12:0); PG(16:0/16:0); Phosphate; Pyrophosphate; Water

References:
PMID 16678169, PMID 21173190, PMID 22409430, PMID 18238778, PMID 16460752, PMID 24549054, PMID 7772607, PMID 14702039, PMID 17974005